Exchange/demand reaction in Homo sapiens (part 2 of 2)
Subsystem of matlab (sysbiolux/ISB705MetabolicNetworkModeling), a genome-scale metabolic model of Homo sapiens. It holds 1787 reactions and 3 genes.

Boundary reactions, extracellular space, leaves the system: Arginyl-Valyl-Tryptophan; Asparaginyl-Asparaginyl-Arginine; Asparaginyl-Cysteinyl-Cysteine; Asparaginyl-Methionyl-Proline; Asparaginyl-Phenylalanyl-Aspartate; Asparaginyl-Phenylalanyl-Cysteine; Asparaginyl-Tyrosyl-Glycine; Asparaginyl-Tyrosyl-Phenylalanine; Asparaginyl-Tyrosyl-Threonine; Asparaginyl-Alanyl-Arginine; Aspartyl-Asparaginyl-Glutamate; Aspartyl-Glutamate; Aspartyl-Glutamyl-Proline; Aspartyl-Glutamyl-Tryptophan; Aspartyl-Histidyl-Cysteine; Aspartyl-Histidyl-Proline; Aspartyl-Lysyl-Glutamate; Aspartyl-Lysyl-Histidine; Aspartyl-Methionyl-Aspartate; Aspartyl-Prolyl-Lysine; Aspartyl-Valyl-Asparagine; Cystyl-Asparaginyl-Methionine; Cystyl-Aspartyl-Phenylalanine; Cystyl-Cysteine; Cystyl-Glutaminyl-Methionine; Cystyl-Glutamyl-Histidine; Cystyl-Glutamyl-Tryptophan; Cystyl-Leucyl-Threonine; Cystyl-Seryl-Methionine; Cystyl-Tyrosyl-Asparagine; Glutaminyl-Asparaginyl-Glutamine; Glutaminyl-Histidyl-Histidine; Glutaminyl-Histidyl-Lysine; Glutaminyl-Lysyl-Lysine; Glutaminyl-Lysyl-Tryptophan; Glutaminyl-Prolyl-Glutamate; Glutaminyl-Tryptophanyl-Glutamate; Glutaminyl-Tyrosyl-Leucine; Glutaminyl-Arginyl-Leucine; Glutaminyl-Asparaginyl-Leucine; Glutamyl-Glutamate; Glutamyl-Isoleucyl-Lysine; Glutamyl-Leucine; Glutamyl-Methionine; Glutamyl-Methioninyl-Histidine; Glutamyl-Threonine; Glutamyl-Threonyl-Lysine; Glutamyl-Tryptophanyl-Alanine; Glycyl-Histidyl-Asparagine; Glycyl-Histidyl-Lysine; Glycyl-Lysyl-Cysteine; Glycyl-Lysyl-Phenylalanine; Glycyl-Tyrosyl-Lysine; Glycyl-Valyl-Histidine; Histidyl-Arginyl-Cysteine; Histidyl-Arginyl-Serine; Histidyl-Aspartate; Histidyl-Cystyl-Cysteine; Histidyl-Glutaminyl-Alanine; Histidyl-Glutamate; Histidyl-Glutamyl-Glutamine; Histidyl-Lysyl-Lysine; Histidyl-Histidyl-Lysine; Histidyl-Lysyl-Alanine; Histidyl-Lysyl-Glutamate; Histidyl-Lysyl-Isoleucine; Histidyl-Lysyl-Threonine; Histidyl-Lysyl-Valine; Histidyl-Methionine; Histidyl-Methionyl-Glutamine; Histidyl-Phenylalanyl-Arginine; Histidyl-Prolyl-Lysine; Histidyl-Tryptophanyl-Histidine; Isoleucyl-Arginyl-Isoleucine; Isoleucyl-Asparaginyl-Histidine; Isolecyl-Aspartate; Isolecyl-Glutaminyl-Glutamate; Isolecyl-Glycyl-Arginine; Isolecyl-Prolyl-Lysine; Isolecyl-Seryl-Arginine; Isolecyl-Tryptophanyl-Tyrosine; Leucyl-Alanyl-Arginine; Leucyl-Asparaginyl-Aspartate; Leucyl-Aspartyl-Lysine; Leucyl-Leucyl-Tryptophan; Leucyl-Proline; Leucyl-Prolyl-Arginine; Leucyl-Seryl-Tryptophan; Leucyl-Tryptophan; Leucyl-Tryptophanyl-Arginine; Leucyl-Tyrosyl-Tyrosine; Leucyl-Valine; Lysyl-Arginyl-Leucine; Lysyl-Cysteinyl-Histidine; Lysyl-Glutaminyl-Phenylalanine; Lysyl-Glutamyl-Glutamate; Lysyl-Lysyl-Lysine; Lysyl-Phenylalanyl-Isoleucine; Lysyl-Tryptophanyl-Arginine; Lysyl-Tyrosyl-Isoleucine; Lysyl-Valyl-Phenylalanine; Lysyl-Valyl-Tryptophan; Methionyl-Arginyl-Leucine; Methionyl-Asparaginyl-Tyrosine; Methionyl-Glutaminyl-Tyrosine; Methionyl-Glycyl-Arginine; Methionyl-Histidyl-Lysine; Methionyl-Methionyl-Isoleucine; Methionyl-Phenylalanyl-Arginine; Methionyl-Tryptophanyl-Phenylalanine; Phenylalanyl-Asparaginyl-Methionine; Phenylalanyl-Aspartate; Phenylalanyl-Glutaminyl-Phenylalanine; Phenylalanyl-Leucine; Phenylalanyl-Leucyl-Aspartate; Phenylalanyl-Leucyl-Histidine; Phenylalanyl-Lysyl-Alanine; Phenylalanyl-Lysyl-Proline; Phenylalanyl-Phenylalanine; Phenylalanyl-Phenylalaninyl-Asparagine; Phenylalanyl-Phenylalaninyl-Threonine; Phenylalanyl-Prolyl-Arginine; Phenylalanyl-Seryl-Tryptophan; Phenylalanyl-Threonyl-Lysine; Phenylalanyl-Tryptophanyl-Leucine; Phenylalanyl-Tyrosine; Phenylalanyl-Tyrosinyl-Glutamine; Phenylalanyl-Tyrosinyl-Lysine; Prolyl-Arginyl-Aspartate; Prolyl-Arginyl-Cysteine; Prolyl-Asparaginyl-Cysteine; Prolyl-Cysteine; Prolyl-Glutaminyl-Proline; Prolyl-Glutamatsyl-Lysine; Prolyl-Histidine; Prolyl-Histidyl-Tyrosine; Prolyl-Leucyl-Arginine; Prolyl-Lysyl-Proline; Prolyl-Phenylalanine; Prolyl-Prolyl-Arginine; Prolyl-Prolyl-Proline; Prolyl-Tryptophanyl-Lysine; Prolyl-Tryptophanyl-Threonine; Prolyl-Valyl-Glutamine; Seryl-Arginyl-Alanine; Seryl-Arginyl-Tryptophan; Seryl-Cysteinyl-Arginine; Seryl-Glycyl-Glutamate; Seryl-Lysyl-Histidine; Seryl-Phenylalanyl-Lysine.

Boundary reactions, extracellular space, leaves the system: Seryl-Tryptophanyl-Histidine; Threonyl-Arginyl-Tyrosine; Threonyl-Asparaginyl-Tyrosine; Threonyl-Glutaminyl-Glutamate; Threonyl-Glutaminyl-Tyrosine; Threonyl-Histidinyl-Histidine; Threonyl-Isoleucyl-Arginine; Threonyl-Methionyl-Arginine; Threonyl-Phenylalanyl-Arginine; Threonyl-Seryl-Arginine; Threonyl-Threonyl-Arginine; Threonyl-Tyrosyl-Methionine; Tryptophanyl-Alanyl-Proline; Tryptophanyl-Arginyl-Alanine; Tryptophanyl-Aspartyl-Aspartate; Tryptophanyl-Glutaminyl-Glutamine; Tryptophanyl-Glutamyl-Glycine; Tryptophanyl-Glutamyl-Leucine; Tryptophanyl-Glutamyl-Proline; Tryptophanyl-Glutamyl-Tyrosine; Tryptophanyl-Glycyl-Leucine; Tryptophanyl-Glycyl-Phenylalanine; Tryptophanyl-Glycyl-Valine; Tryptophanyl-Histidyl-Methionine; Tryptophanyl-Isoleucyl-Lysine; Tryptophanyl-Isoleucyl-Tryptophan; Tryptophanyl-Leucyl-Valine; Tryptophanyl-Lysine; Tryptophanyl-Methionyl-Arginine; Tryptophanyl-Methionyl-Valine; Tryptophanyl-Phenylalanine; Tryptophanyl-Prolyl-Glycine; Tryptophanyl-Prolyl-Leucine; Tryptophanyl-Prolyl-Valine; Tryptophanyl-Seryl-Tyrosine; Tryptophanyl-Threonyl-Glutamate; Tryptophanyl-Threonyl-Isoleucine; Tryptophanyl-Threonyl-Tyrosine; Tryptophanyl-Tyrosyl-Glutamine; Tryptophanyl-Tyrosyl-Tyrosine; Tryptophanyl-Valyl-Aspartate; Tyrosyl-Alanine; Tyrosyl-Alaninyl-Phenylalanine; Tyrosyl-Arginyl-Glutamate; Tyrosyl-Arginyl-Serine; Tyrosyl-Aspartyl-Arginine; Tyrosyl-Cysteinyl-Glycine; Tyrosyl-Cysteinyl-Threonine; Tyrosyl-Glutamate; Tyrosyl-Leucyl-Arginine; Tyrosyl-Phenylalanyl-Tyrosine; Tyrosyl-Threonine; Tyrosyl-Tryptophanyl-Phenylalanine; Tyrosyl-Tyrosine; Tyrosyl-Valyl-Methionine; Valyl-Arginyl-Glycine; Valyl-Histidyl-Asparagine; Valyl-Leucyl-Phenylalanine; Valyl-Lysyl-Tyrosine; Valyl-Phenylalanyl-Arginine; Valyl-Prolyl-Tryptophan; Valyl-Seryl-Arginine; Valyl-Tryptophanyl-Phenylalanine; Valyl-Tryptophanyl-Valine; Valyl-Valine; Tryptophanyl-Glycyl-Aspartate; Homovanillate; Sphingomyelin; Hexanoate (N-C6:0); L-Homocystine; Core 4; Core 5; Core 7; Core 8; Disialyl-T Antigen; F1Alpha; D-Galactosamine; GlcNac-Alpha-1,4-Core 1; GlcNac-Alpha-1,4-Core 2; Menaquinone-10; Menaquinone-11; Menaquinone-7; Menaquinone-9; De-Fuc Form Of Pa6 (Wo Peptide Linkage); Sialyl-Tn Antigen; Lipoamide; N-Acetyl-D-Galactosamine; N-Acetylneuraminate; Phosphocreatine; Cis-Aconitate; Phosphatidate; O-Methylhippurate; Phosphorylase-Limit Dextrin (Glycogenin-1,6{4[1,4-Glc], 4[1,4-Glc]}); 3Alpha,7Alpha-Dihydroxy-5Beta-Cholestanate; 3Alpha,7Alpha,12Alpha-Trihydroxy-5Beta-Cholestanoate; 5Beta-Cholestane-3Alpha,7Alpha,26-Triol; 7Alpha-Hydroxycholest-4-En-3-One; 7Alpha,12Alpha-Dihydroxycholest-4-En-3-One; 7-Ketolithocholate; 2-Oxobutanoate; D-Gluconate; Acetoacetate; Adenosine; 2-Oxoglutarate; Butyrate; L-Cysteinylglycine; Cytidine; 2-Deoxyadenosine; Deoxycytidine; Deoxyguanosine; Deoxyinosine; Deoxyuridine; Fumarate; D-Galactose; Glycine Betaine; Glycylleucine; Glycyl-Phenylalanine; Glycylproline; Inosine; (S)-Lactate; (S)-Malate; Ornithine; Succinate; Thymidine; Uridine; Formate; Nicotinate; Indole-3-Acetate; Acetate; N-Acetyl-D-Glucosamine; Citrate; Cytosine; 2-Deoxy-D-Ribose; Ethanolamine; D-Fructose; Galactitol; D-Glucarate; D-Glucuronate; Glycerol; Hypoxanthine; Maltose; Maltohexaose; Maltotriose; D-Mannose; Putrescine; D-Ribose; Spermidine; Uracil; Xanthine; Aldehydo-D-Xylose.

Boundary reactions, extracellular space, leaves the system: Pyridoxamine; 4-Hydroxybenzoate; (3,4-Dihydroxyphenyl)Acetate; Propionate; L-Arabinose; D-Glucosamine; Pyruvate; Trehalose; Lactose; Adenine; Ethanol; Acetaldehyde; Sucrose; Protoheme; Menaquinone-8; Guanine; 4-Aminobutanoate; Taurine; Keto-Phenylpyruvate; Tyramine; 2-Hydroxyphenylacetate; Lanosterol; 3-Methoxy-4-Hydroxymandelate; Glyoxylate; 2-Methylbutyrylglycine; 3-Methylcrotonoylglycine; Isovalerylglycine; N-Acetyl-Tyrosine; Succinylacetone; Vanil-Lactate; N-Acetylvanilalanine; 2-Hydroxy-3-Methyl-Valerate; 2-Hydroxy-Isovalerate; 2-Methyl-3-Hydroxy-Butyrate; 2-Methyl-3-Hydroxy-Valerate; 3-Hydroxy-3-Methyl-Glutarate; 3-Methyl-Glutaconate; 3-Methyl-Glutarate; Propionyl-Glycine; Mevalonate-Lactone; Tiglyl Glycine; 3-Hydroxy-Glutarate; Glutaconate; 3-Hydroxyisovaleric Acid; 3-Hydroxy-Adipate; 3-Hydroxy-Sebacic Acid; 3-Hydoxy-Suberic Acid; 5-Hydroxyhexanoic Acid; 7-Hydroxy-Octanoate; Ethylmalonic Acid; Hexanoyl-Glycine; Methyl-Succinate; Suberyl-Glycine; 4-Hydroxy-Butyrate; 7Z,10Z-Hexadecadienoic Acid; (Z,Z,Z)-7,10,13-Hexadecatrienoic Acid; Trans-Delta-2-Heptadecanoic Acid; Trans,Cis,Cis-2,11,14-Eicosatrienoic Acid; 5,8,11,14,17-Eicosapentenoic Acid; Isobutyrylglycine; N-Acetyl-L-Cysteine; Agmatine; Trans-4-Coumarate; Succinic Semialdehyde; 15R-Hydroxy-5Z,8Z,11Z,13E,17Z-Eicosapentaenoic Acid; Ecgoninium Methyl Ester; 12 Hydroxy Arachidonic Acid; 18 Hydroxy Arachidonic Acid; Squalene; D-Ornithine; 5-Guanidino-2-Oxopentanoic Acid; Androst-4-Ene-3,17-Dione; 3Beta-Hydroxyandrost-5-En-17-One; 16Alpha-Hydroxydehydroepiandrosterone; 3Alpha-Hydroxy-5Beta-Androstan-17-One; 5Alpha-Androstane-3,17-Dione; 5Alpha-Androstane-3Alpha,17Beta-Diol; Estrone; 2-Hydroxyestrone; 2-Hydroxyestradiol; 2-Methoxyestrone; 2-Methoxyestradiol-17Beta; 21-Hydroxyallopregnanolone; 11-Deoxycortisol; 11-Deoxycorticosterone; Pregnenolone; Allopregnanolone; 17Alpha-Hydroxyprogesterone; 17Alpha-Hydroxypregnenolone; 5Alpha-Pregnane-3,20-Dione; Cholest-5-En-3Beta-Yl Hexadecanoate; Pregnenolone Sulfate; 17Alpha-Hydroxypregnenolone Sulfate; (24S)-24-Hydroxycholesterol; 27-Hydroxycholesterol; 25-Hydroxycholesterol; Desmosterol; Cholesterol Sulfate; 3-Iodo-L-Tyrosine; 3,5-Diiodo-L-Tyrosine; 13-Cis-Retinoate; 9-Cis-Retinoate; 2,5-Dihydroxybenzoate; 3,4-Dihydroxymandelate; Formyl-N-Acetyl-5-Methoxykynurenamine; 18R-Hydroxy-5Z,8Z,11Z,14Z,16E-Eicosapentaenoic Acid; (+-)-5-Hydroxy-6E,8Z,11Z,14Z,17Z-Eicosapentaenoic Acid; 5,15-Dihydroxyeicosatetraenoic Acid; 15-Deoxy-Prostaglandin J2; 11-Dehydrothromboxane B2; 4-Hydroxy-2-Nonenal; Homocysteine Thiolactone; Gamma-L-Glutamyl-L-Cysteine; N(8)-Acetylspermidine; 5-Methoxytryptophol; Melatonin; 6-Hydroxymelatonin; Tryptamine; Picolinic Acid; N-Methylsalsolinol; (-)-Salsolinol; Coproporphyrin I; Uroporphyrin I; Coproporphyrin Iii; N(Tele)-Methylhistaminium; Porphobilinogen; Trimethylenediaminium; Methylammonium; (R)-Propane-1,2-Diol; S-Adenosylmethioninamine; L-Xylulose; D-Xylulose; Malonic Dialdehyde; Sphingosine; Trans-Hexadec-2-Enoyl Carnitine; Imidazol-4-Ylacetate; 5-Hydroxytryptophol; 5,10-Methylenetetrahydrofolate; Protoporphyrin; Ammonioacetone; Quinonoid Dihydrobiopterin; Sphinganine; N(1)-Acetylspermidine; Calcitriol; Pristanic Acid; 12,13-Hydroxyoctadec-9(Z)-Enoate; 9,10-Hydroxyoctadec-12(Z)-Enoate; D-Fructose 1,6-Bisphosphate; Cocaine; 5-Amino-2-Oxopentanoic Acid.

Boundary reactions, extracellular space, leaves the system: D-Arginine; Dopamine 4-O-Sulphate; Dopamine-4-O-Glucuronide; Dopamine-3-O-Glucuronide; 4-S-Glutathionyl-5,6-Dihydroxyindoline; 5-S-Cysteinyldopamine; 5-S-Glutathionyl-Dopamine; 6,7-Dihydroxy-1,2,3,4-Tetrahydroisoquinoline; 1,2-Dehydrosalsolinol; Gd3; D-Glucosyl-N-Acylsphingosine; Alpha-N-Acetylneuraminosyl-(2->3)-Beta-D-Galactosyl-(1->4)-Beta-D-Glucosylceramide; Cytidine-5'-Monophosphate-N-Acetyl-Beta-Neuraminate; GalNac-Beta1->4(Neuac-Alpha2->8Neuac2->3)Gal-Beta1->4Glc-Beta1->1'Cer; N-Acetylneuraminosyl-D-Galactosyl-N-Acetyl-D-Galactosaminyl-(N-Acetylneuraminosyl)-D-Galactosyl-D-Glucosylceramide Dianion; 3,4-Dihydroxyphenylethanol; ({[(mannosyl),(phosphoethanolaminyl)]-dimannosyl},{phosphoethanolaminyl})-mannosyl-glucosaminyl-acylphosphatidylinositol-Protein (M4B); D-Sorbitol; 12-Dehydrocholic acid; 12-Oxodeoxycholic acid; 12oxo-3alpha,7alpha-Dihydroxy-5beta-cholan-24-oic acid; 3-Dehydrochenodeoxychollyc acid; 7oxo-3alpha-hydroxy-5beta-cholan-24-oic acid; 3-Dehydrocholic acid; 3oxo-7alpha,12alpha-Dihydroxy-5beta-cholan-24-oic acid; 3-dehydro-Deoxycholate; 3-dehydro-Lithocholate; 7-Dehydrochenodeoxycholic acid; 7oxo-3alpha-hydroxy-5beta-cholan-24-oic acid; 7-Dehydrocholic acid; 7-Oxodeoxycholic acid; 7oxo-3alpha,12alpha-Dihydroxy-5beta-cholan-24-oic acid; Cholic acid-24glucuronide, CA-24G; Cholic acid 3-sulfate; Chenodeoxycholic acid-24glucuronide, CDCA-24G; Chenodeoxycholic acid-3glucuronide, CDCA-3G; Coprostanol; Deoxycholic acid-24glucuronide, CDA-24G; Deoxycholic acid-3glucuronide, CDA-3G; Deoxycholic acid 3-sulfate; Glycocholic acid 3-sulfate; Glycochenodeoxycholic acid 3-sulfate; Glycodeoxycholic acid 3-sulfate; Glycoursodeoxycholic acid 3-sulfate; Hyocholic acid-24glucuronide, HCA-24G; Hyocholic acid-6glucuronide, HCA-6G; Hyodeoxycholic acid-24glucuronide, HDCA-24G; Hyodeoxycholic acid-6glucuronide, HDCA-6G; Hyocholic acid; gamma-Muricholate; Isochenodeoxycholic acid; 3beta,7alpha-Dihydroxy-5beta-cholanic acid; Isochenodeoxycholic acid; 3beta,7alpha,12alpha-Trihydroxy-5beta-cholanic acid; Lithocholic acid-24glucuronide, CDCA-24G; Lithocholic acid-3glucuronide, CDCA-3G; Lithocholic acid 3-sulfate; Taurocholic acid 3-sulfate; Taurochenodeoxycholic acid 3-sulfate; Taurodeoxycholic acid 3-sulfate; Taurohyocholic acid; N-(3alpha,6alpha,7alpha-Trihydroxy-5beta-cholan-24-oyl)taurine; Tauroursodeoxycholic acid 3-sulfate; Ursocholic acid; 3alpha,7beta,12alpha-Trihydroxy-5beta-cholan-24-oic acid; 3alpha,7beta,12alpha-Trihydroxy-5beta-cholanic acid; 7beta-Hydroxyisocholic acid; 7-Epicholic acid; Ursodeoxycholic acid 3-sulfate; 12-HT or M-VI, 12-hydroxy tacrolimus; 13,31-O-Didesmethyl-tacrolimus; 13-O-desmethyl tacrolimus, 13-DMT or M-I; 1,4-Dihydroxy-midazolam; 13,15-O-didesmethyl tacrolimus; 15, 31-O-Didesmethyl-tacrolimus; 15-DMT or M-III, 15-O-desmethyl tacrolimus; 1-hydroxy S-ibuprofen; 1-hydroxy S-ibuprofen-glucuronide; 1'-OH-midazolam-glucuronide; 1'-OH-midazolam; 2-hydroxy-atorvastatin-acid / ortho-hydroxy-atorvastatin acid; 2-hydroxy-atorvastatin-acyl-glucuronide; 2-hydroxy-atorvastatin-lactone / ortho-hydroxy-atorvastatin lactone; 2-hydroxy-atorvastatin-lactone-glucuronide; 2-hydroxy-R-ibuprofen; 2-hydroxy-S-ibuprofen; 2-hydroxy S-ibuprofen-glucuronide; 31-DMT or M-II, 31-O-desmethyl tacrolimus; 3'-alpha,5'beta-dihydroxy-pravastatin / 3'-alpha5'beta6'beta-trihydroxy pravastatin; 3',5'-dihydrodiol-simvastatin-lactone form; 3-hydroxy R-ibuprofen; 3-hydroxy S-ibuprofen; 3-hydroxy S-ibuprofen-glucuronide; 3''-hydroxy-lovastatin acid form; 3'-S-hydroxy-pravastatin; 3'-S-hydroxy-pravastatin-tetranor; 3'-hydroxy-simvastatin-acid form; 3-alpha-iso-pravastatin; 3-hydroxy-acetaminophen; 4-beta-OH-gliclazide; 4-hydroxy-atorvastatin-acid / para-hydroxy-atorvastatin acid; 4-hydroxy-atorvastatin-lactone / para-hydroxy-atorvastatin lactone; 4-OH-midazolam-glucuronide; 4-OH-midazolam; 3-keto-5,6,-dihydroxy-pravastatin; 5,6-epoxy-3-alpha-iso-pravastatin; 5-hydroxy-fluvastatin; 5-hydroxy-fluvastatin-glucuronide; 6-alpha-OH-gliclazide; 6-beta-OH-gliclazide; 6-beta-OH-gliclazide-glucuronide; 6'-beta-carboxy-simvastatin-acid form; 6-epipravastatin; 6'-beta-hydroxy-lovastatin lactone form; 6'-beta-hydroxy-methyl-simvastatin-acid form; 6'-beta-hydroxy simvastatin acid; 6'-exomethylene-lovastatin-acid form; 6'-exomethylene-lovastatin lactone form; 6-hydroxy-fluvastatin; 6-hydroxy-fluvastatin-glucuronide; 7-alpha-OH-gliclazide; 7-beta-OH-gliclazide; 7-beta-OH-gliclazide-glucuronide; 7-hydroxy-3-alpha-iso-pravastatin; acetaminophen/paracetamol; Acetaminophen glucuronide; acetaminophen-glutathione-conjugate; allopurinol; AM19 (cyclosporine); AM1A4N (cyclosporine); AM1Ac (cyclosporine); AM1A (cyclosporine); AM1AL (cyclosporine); AM1c4N9 (cyclosporine); AM1c9 (cyclosporine); AM1c (cyclosporine); AM1c-glucuronide (cyclosporine); AM1 (cyclosporine); AM4N9 (cyclosporine); AM4N (cyclosporine); AM9 (cyclosporine); atorvastatin-acid; atorvastatin-lactone; R-carboxy ibuprofen; S-carboxy ibuprofen; S-carboxy ibuprofen glucuronide; carboxy-gliclazide; cerivastatin; cerivastatin-M1; cerivastatin-M23; cerivastatin-M24; cyclosporine; cyclosporine-sulphate; cysteine-conjugate-acetaminophen; deoxy-fluvastatin-dinor; N-desisopropyl-fluvastatin; dehydro-gliclazide; desacyl dehydro-pravastatin; 31-O-Desmethyl,19-Hydroxy,37, 39-Epoxy-tacrolimus; fluvastatin; des-isopropyl-dihydro-fluvastatin-tetranor; des-isopropyl-dihydro-fluvastatin-tetranor-glucuronide; glucuronide-conjugate of 3-methoxy-acetaminophen; Gliclazide; glucuronide-thiomethyl-acetaminophen conjugate.

Boundary reactions, extracellular space, leaves the system: ibuprofen-R; ibuprofen-S; ibuprofen acyl glucuronide; 3'-hydroxy-iso-delta-4',5'-hydroxy acid form of lovastatin; Losartan-E3174/ losartan-M6; Losartan; Losartan-N1-glucuronide; Losartan-M1; Losartan-M2; Losartan-M4 (glucuronide derivative); Losartan-M5; Losartan-N2-glucuronide / Losartan-M7; lovastatin lactone form; Midazolam; Midazolam-glucuronide; acetaminophen-mercapturate-conjugate/N-acetyl-cysteine-acetaminophen; Methyl-hydroxy-gliclazide; N-desmethyl-rosuvastatin; Nifedipine; acid metabolite of nifedipine; lactone form of nifedipine; Nitropyridine metabolite of nifedipine; hydroxy metabolite of nifedipine; oxypurinol; oxypurinol-1-riboside; oxypurinol-7-riboside; des-isoproylpropionic-acid-fluvastatin; pitavastatin; pitavastatin-lactone; pitavastatin-M3; pravastatin; pravastatin glucuronide; rosuvastatin; rosuvastatin-5S-lactone; sulphate-conjugate-3-methoxy-acetaminophen; simvastatin lactone form; simvastatin dihydroxy acid form; sulphate-conjugate of thiomethyl-acetaminophen; sulphate-conjugate-acetaminophen; Tacrolimus; taurine conjugate of S-ibuprofen; threo-isomer of fluvastain; trans-lactone-fluvastatin; Torasemide; Torasemide-M1; Torasemide-M3; Torasemide-M5; triol metabolite of pravastatin; thiomethyl-sulphoxide-acetaminophen-glucuronide; thiomethyl-sulphoxide-acetaminophen-sulphate; Caproic Acid; 1-Alpha,25-Dihydroxyvitamin D2; 2-Arachidonoylglycerol; Tags-Chylomicron-Pool; 1,2-Diacylglycerol-Chylomicron-Pool; Fatty-Acid-Chylomicron-Pool; Monoacylglycerol-Chylomicron-Pool; 1,2-Diacylglycerol-VLDL-Pool; Fatty-Acid-VLDL-Pool; 1-Acylglycerol-VLDL-Pool; 10Z-Heptadecenoic Acid; 11Z,14Z-Eicosadienoic Acid; 11Z,14Z,17Z-Eicosatrienoic Acid; 13Z-Eicosenoic Acid; 13Z-Octadecenoic Acid; 13Z,16Z-Docosadienoic Acid; 7Z-Octadecenoic Acid; 7Z-Tetradecenoic Acid; 10Z,13Z,16Z,19Z-Docosatetraenoic Acid; 10Z,13Z,16Z-Docosatriynoic Acid; 12Z,15Z,18Z,21Z-Tetracosatetraenoic Acid; 13Z,16Z,19Z-Docosatrienoic Acid; 7Z-Hexadecenoic Acid; 8Z,11Z-Eicosadienoic Acid; 9Z-Eicosenoic Acid; 9Z-Heptadecenoic Acid; 11Z-Docosenoic Acid; Heneicosanoic Acid; 5Z,8Z,11Z-Eicosatrienoic Acid; Nonadecanoic Acid; 5Z-Tetradecenoic Acid; Tricosanoic Acid; Tridecanoic Acid; 17Z-Hexacosenoic Acid; Nefa-Blood-Pool-In; Nefa-Blood-Pool-Out; Nonanoic Acid; Smcfa-Blood-Pool; Heptylic Acid; Undecylic Acid; Valeric Acid; 5-L-Gamma-Glutamyl Amino Acid; Carbonic Acid; (GlcNAc)7 (Man)3 (Asn)1; Deoxyinosine-5'-Triphosphate; Hydroxy Nifedipine; Maltoheptaose; Maltohexaose; Maltopentaose; Maltotetraose; Itaconic Acid; Adenosine-5'-Diphosphate-D-Mannose; D-Ribulose; D-Glucose 1,6-Bisphosphate; Hyodesoxycholic Acid; Glycodeoxycholic Acid; Retinyl Palmitate; ((N-Acetyl-D-Glucosaminyl)5-(Alpha-D-Mannosyl)2-Beta-D-Mannosyl-Diacetylchitobiosyl)-L-Asparagine (Protein); 4 Hydroxy Retinoic Acid; 2-Keto-3-Deoxy-D-Glycero-D-Galactononic Acid; Dolichol, Human Liver Homolog.

Boundary reactions, extracellular space, both ways: 17Beta-Hydroxy-5Alpha-Androstan-3-One; Bilirubin; Choline; Reduced Glutathione; Hydrogen Peroxide; Bicarbonate; Iodide; Myo-Inositol; L-Cystine; Nicotinamide; Nitric Oxide; Superoxide; Peptidyl-L-Lysine; Thiosulfate; Tyr-194 Of Apo-Glycogenin Protein (Primer For Glycogen Synthesis); Urate; Hydrosulfide; Gm2-Pool; Gm1-Pool; Sulfite; Apoa1; Trans-4-Hydroxy-L-Proline; Hydroxide Ion; 5-Methylthioadenosine; Benzoate; L-Asparagine; L-Aspartate; Carbon Dioxide; Iron (Fe2+); Iron (Fe3+); L-Glutamate; Proton; Water; L-Isoleucine; Potassium; L-Leucine; L-Lysine; L-Methionine; Sodium; Nitrite; Oxygen; Orthophosphate; Diphosphate; L-Proline; Riboflavin; L-Serine; Sulfate; Urea; L-Valine; (R)-Pantothenate; Glycine; L-Cysteine; L-Alanine; L-Histidine; L-Threonine; L-Glutamine; L-Phenylalanine; L-Tyrosine; L-Arginine; Ammonium; Folate; Thiamin; L-Tryptophan; Pyridoxine; Pyridoxal; Biotin; Peroxynitrite; Intermediate Density Lipoprotein; Low Density Lipoprotein; High Density Lipoprotein; ApoB100; ApoC1; ApoC2; ApoC3; ApoE; D-Glucose; (Gal)1 (GalNAc)1 (GlcNAc)1 (Ser/Thr)1; Glycophosphatidylinositol (Gpi) Signal Sequence (C-Terminal Peptide); (Gal)4 (Glc)1 (GlcNAc)3 (LFuc)2 (Cer)1; V3(Neuac)2-Gb5Cer ((Gal)3 (GalNAc)1 (Glc)1 (Neu5Ac)2 (Cer)1); M3Gacpail Prot Heparan Sulfate.

Boundary reactions, endoplasmic reticulum, both ways: Glycophosphatidylinositol (Gpi)-Anchored Protein Precursor; Protein-Linked Serine Residue (Glycosaminoglycan Attachment Site).

Boundary reactions, cytosol, both ways: Band Membrane Protein (Universal, Erythrocyte --> 2.1,3,4.1); Tyr-194 Of Apo-Glycogenin Protein (Primer For Glycogen Synthesis); Iron (Fe3+).

Boundary reactions, peroxisome, leaves the system: Sodium; 15S-Hydroperoxyeicosatetraenoate.